HOT1A3_2OrMore_nogap_model_SEED_model (wosnat/HOT1A3-model), a genome-scale metabolic model of an organism or community that the file does not name: subsystems with one or two reactions
The model file names no subsystems; reactions are grouped by the subsystem or pathway that their identifiers have in BiGG, VMH, KEGG or MetaCyc, so a group may be only a fragment of its pathway.

1. sn glycerol 3 phosphate ubiquinone 8 oxidoreductase, EC 1.1.5.3, 1.1.99.5
   Glycerol-3-phosphate + Ubiquinone-8 -> Glycerone-phosphate + Ubiquinol-8  (cytosol_0)
   Genes: ACZ81_RS01025
2. anaerobic glycerol 3 phosphate dehydrogenase, EC 1.1.5.3, 1.1.99.5
   Glycerol-3-phosphate + 2-Demethylmenaquinone 8 -> Glycerone-phosphate + 2-Demethylmenaquinol 8  (cytosol_0)
   Genes: ACZ81_RS01025
Subsystem: glycerol-3-phosphate to cytochrome bo oxidase electron transfer

1. F1 ATPase, EC 3.6.3.14, 7.1.2.2
   ADP [cytosol_0] + Phosphate [cytosol_0] + 4 H+ [extracellular_0] <-> H2O [cytosol_0] + ATP [cytosol_0] + 3 H+ [cytosol_0]
   Genes: ACZ81_RS19855 or ACZ81_RS19865 or ACZ81_RS19850 or ACZ81_RS19870 or ACZ81_RS19835 or ACZ81_RS19860 or ACZ81_RS19845 or ACZ81_RS05180 or ACZ81_RS19875 or ACZ81_RS19840
Subsystem: ATP biosynthesis

1. dihydronicotinamide adenine dinucleotide coenzyme Q reductase, EC 1.6.5.2, 1.6.5.3, 1.6.5.9
   NADH + H+ + Ubiquinone-8 -> NAD + Ubiquinol-8  (cytosol_0)
   Genes: ACZ81_RS10795
2. fumarate reductase complex ie FRD involved in anaerobic respiration repressed in aerobic respiration, EC 1.3.5.1, 1.3.99.1
   Succinate + Ubiquinone-8 -> Fumarate + Ubiquinol-8  (cytosol_0)
   Genes: ACZ81_RS09790 or ACZ81_RS09785
Subsystem: aerobic respiration I (cytochrome c)

1. 2 Oxoglutarate dehydrogenase complex, EC 1.2.1.M9, 1.2.4.2, 1.8.1.4
   NAD + CoA + 2-Oxoglutarate -> NADH + CO2 + Succinyl-CoA  (cytosol_0)
   Genes: ACZ81_RS09800 or ACZ81_RS14645 or ACZ81_RS09795
Subsystem: superpathway of cytosolic glycolysis (plants), pyruvate dehydrogenase and TCA cycle

1. ATP:Sedoheptulose 7-phosphate 1-phosphotransferase, EC 2.7.1.11
   ATP + Sedoheptulose7-phosphate -> ADP + H+ + Sedoheptulose 1,7-bisphosphate  (cytosol_0)
   Genes: ACZ81_RS10020
Subsystem: sedoheptulose bisphosphate bypass

1. D glucose 6 phosphate NADP plus 1 oxidoreductase, EC 1.1.1.363, 1.1.1.49
   NADP + D-glucose-6-phosphate -> NADPH + H+ + 6-phospho-D-glucono-1-5-lactone  (cytosol_0)
   Genes: ACZ81_RS11755
Subsystem: pentose phosphate pathway (oxidative branch) I

1. cis-2-Methyl-5-isopropylhexa-2,5-dienoyl-CoA hydro-lyase, EC 4.2.1.17
   H2O + cis-2-Methyl-5-isopropylhexa-2,5-dienoyl-CoA <-> 3-Hydroxy-2,6-dimethyl-5-methylene-heptanoyl-CoA  (cytosol_0)
   Genes: ACZ81_RS06160 or ACZ81_RS02650 or ACZ81_RS14040
2. trans-2-Methyl-5-isopropylhexa-2,5-dienoyl-CoA hydro-lyase, EC 4.2.1.17
   H2O + trans-2-Methyl-5-isopropylhexa-2,5-dienoyl-CoA <-> 3-Hydroxy-2,6-dimethyl-5-methylene-heptanoyl-CoA  (cytosol_0)
   Genes: ACZ81_RS14040 or ACZ81_RS02650 or ACZ81_RS06160
Subsystem: Limonene and pinene degradation

1. 5-fluoromuconolactone lactonohydrolase, EC 3.1.1.45
   H2O + 5-Fluoromuconolactone <-> 2 H+ + F- + Maleylacetate  (cytosol_0)
   Genes: ACZ81_RS14190
2. 4-fluoromuconolactone lactonohydrolase, EC 3.1.1.45
   H2O + 4-Fluoromuconolactone <-> 2 H+ + F- + Maleylacetate  (cytosol_0)
   Genes: ACZ81_RS14190
Subsystem: Fluorobenzoate degradation

1. D arabinose 5 phosphate aldose ketose isomerase, EC 5.3.1.13
   D-Arabinose5-phosphate <-> D-Ribulose5-phosphate  (cytosol_0)
   Genes: ACZ81_RS03755
Subsystem: superpathway of (Kdo)2-lipid A biosynthesis

1. diphosphate phosphohydrolase, EC 3.6.1.1
   H2O + PPi -> 2 Phosphate + H+  (cytosol_0)
   Genes: ACZ81_RS00895
Subsystem: (aminomethyl)phosphonate degradation

1. dihydroneopterin triphosphate 2'-epimerase, EC 5.-.-.-, 5.1.99.7
   7,8-Dihydroneopterin 3'-triphosphate <-> dihydromonapterin-triphosphate  (cytosol_0)
   Genes: ACZ81_RS06855
Subsystem: tetrahydromonapterin biosynthesis

1. ATP selenate adenylyltransferase, EC 2.7.7.4
   ATP + Selenate -> PPi + H+ + Adenylylselenate  (cytosol_0)
   Genes: ACZ81_RS06095 or ACZ81_RS06080
2. Selenocystathionine L-homocysteine-lyase (deaminating), EC 4.4.1.8
   H2O + Selenocystathionine <-> NH3 + Pyruvate + Selenohomocysteine  (cytosol_0)
   Genes: ACZ81_RS10510 or ACZ81_RS15535
Subsystem: Selenocompound metabolism

1. fatty-acid--CoA ligase (decanoate), peroxisomal, EC 6.2.1.3
   ATP + CoA + Decanoate -> PPi + AMP + H+ + Decanoyl-CoA  (cytosol_0)
   Genes: ACZ81_RS12595
Subsystem: fatty acid salvage

1. rxn07727, EC 2.3.1.16
   Acetyl-CoA + (4Z,7Z,10Z,13Z,16Z,19Z)-Docosahexaenoyl-CoA -> CoA + (6Z,9Z,12Z,15Z,18Z,21Z)-3-Oxotetracosahexa-6,9,12,15,18,21-enoyl-CoA  (cytosol_0)
   Genes: ACZ81_RS06155 or ACZ81_RS02645 or ACZ81_RS08655
2. rxn07743, EC 2.3.1.16
   Acetyl-CoA + (4Z,7Z,10Z,13Z,16Z)-Docosapentaenoyl-CoA -> CoA + (6Z,9Z,12Z,15Z,18Z)-3-Oxotetracosapenta-6,9,12,15,18-enoyl-CoA  (cytosol_0)
   Genes: ACZ81_RS08655 or ACZ81_RS02645 or ACZ81_RS06155
Subsystem: Biosynthesis of unsaturated fatty acids

1. Butanoate:CoA ligase (AMP-forming), EC 6.2.1.2, 6.2.1.3
   ATP + CoA + Butyrate -> PPi + AMP + H+ + Butyryl-CoA  (cytosol_0)
   Genes: ACZ81_RS12595
Subsystem: Butanoate metabolism

1. Itaconate:CoA ligase (ADP-forming), EC 6.2.1.5
   ATP + CoA + H+ + Itaconate -> ADP + Phosphate + Itaconyl-CoA  (cytosol_0)
   Genes: ACZ81_RS09805 or ACZ81_RS09810
Subsystem: C5-Branched dibasic acid metabolism

1. D Galactosyl N acetyl D galactosaminyl N acetylneuraminyl D galactosyl D glucosylceramide galactohydrolase, EC 3.2.1.23
   H2O + GM1 <-> Galactose + GM2  (cytosol_0)
   Genes: ACZ81_RS01185
2. N Acetyl D galactosaminyl N acetylneuraminyl D galactosyl D glucosylceramide N acetylhexosaminohydrolase, EC 3.2.1.52
   H2O + GM2 <-> N-Acetyl-D-chondrosamine + GM3  (cytosol_0)
   Genes: ACZ81_RS14495 or ACZ81_RS08140
Subsystem: Glycosphingolipid biosynthesis - ganglio series

1. Penicillin amidohydrolase, EC 3.5.1.11
   H2O + Penam <-> Carboxylic acid + H+ + 6-Aminopenicillanate  (cytosol_0)
   Genes: ACZ81_RS08135
2. Penicillin hydrolase, EC 3.5.2.6
   H2O + Penam <-> H+ + Penicilloic acid  (cytosol_0)
   Genes: ACZ81_RS12690 or ACZ81_RS18885
Subsystem: Penicillin and cephalosporin biosynthesis

1. FMNH2:NAD+ oxidoreductase, EC 1.5.1.-, 1.5.1.29, 1.5.1.39
   NADH + FMN + 2 H+ -> NAD + FMNH2  (cytosol_0)
   Genes: ACZ81_RS16585 or ACZ81_RS17435
2. FMNH2:NADP+ oxidoreductase, EC 1.5.1.-, 1.5.1.29, 1.5.1.38
   NADPH + FMN + 2 H+ -> NADP + FMNH2  (cytosol_0)
   Genes: ACZ81_RS17435
Subsystem: Butirosin and neomycin biosynthesis

1. octanoyl CoA ligase, EC 6.2.1.3
   ATP + CoA + octanoate -> PPi + AMP + H+ + Octanoyl-CoA  (cytosol_0)
   Genes: ACZ81_RS12595
Subsystem: octane oxidation

1. leukotriene C4 hydrolase, EC 2.3.2.2, 3.4.19.14
   H2O + Leukotriene C4 <-> L-Glutamate + LTD4  (cytosol_0)
   Genes: ACZ81_RS01825
Subsystem: arachidonate metabolites biosynthesis

1. D-Arginine:2-oxoglutarate aminotransferase, EC 2.6.1.21
   D-Arginine + 2-Oxo acid <-> H+ + 2-Oxo-5-guanidinopentanoate + D-Amino acid  (cytosol_0)
   Genes: ACZ81_RS11185
2. D-Ornithine:2-oxoglutarate aminotransferase, EC 2.6.1.21
   D-Ornithine + 2-Oxo acid <-> H+ + 2-Oxo-5-aminovalerate + D-Amino acid  (cytosol_0)
   Genes: ACZ81_RS11185
Subsystem: D-Arginine and D-ornithine metabolism

1. propanoyl CoA NADP plus 2 oxidoreductase, EC 1.3.1.-, 1.3.1.84
   NADPH + Acrylyl-CoA <-> NADP + Propionyl-CoA  (cytosol_0)
   Genes: ACZ81_RS12215
Subsystem: Carbon fixation pathways in prokaryotes

1. 2-dehydro-L-idonate:NADP+ 5-oxidoreductase, EC 1.1.1.346
   NADP + L-Sorbosonate <-> NADPH + H+ + 2,5-diketo-D-gluconate  (cytosol_0)
   Genes: ACZ81_RS06945 or ACZ81_RS05660
Subsystem: ketogluconate metabolism

1. Superoxide:superoxide oxidoreductase, EC 1.15.1.1
   O2 + H2O2 -> 2 H+ + 2 O2-  (cytosol_0)
   Genes: ACZ81_RS05890 or ACZ81_RS14985 or ACZ81_RS02695
Subsystem: superoxide radicals degradation

1. malonyl acyl carrier protein carboxy lyase, EC 2.3.1.-, 2.3.1.41, 4.1.1.-
   Malonyl-acyl-carrierprotein- -> CO2 + Acetyl-ACP  (cytosol_0)
   Genes: ACZ81_RS12335
2. rxn46671_c0, EC 2.1.3.15
   Acetyl-CoA + a [BCCP dimer]-N6-carboxybiotinyl-L-lysine <-> Malonyl-CoA + a [BCCP dimer]-N6-biotinyl-L-lysine  (cytosol_0)
   Genes: ACZ81_RS12285
Subsystem: superpathway of fatty acid biosynthesis initiation (E. coli)

1. rxn03874, EC 4.2.1.119, 4.2.1.17, 4.2.1.55
   H2O + H+ + Crotonyl-CoA <-> 3-Hydroxybutanoyl-CoA  (cytosol_0)
   Genes: ACZ81_RS14040
Subsystem: unsaturated, even numbered fatty acid beta-oxidation

1. L aspartate fumarate oxidoreductase deaminating, EC 1.4.3.16
   L-Aspartate + Fumarate <-> Succinate + H+ + Iminoaspartate  (cytosol_0)
   Genes: ACZ81_RS13140
Subsystem: NAD de novo biosynthesis IV (anaerobic)

1. ketol-acid reductoisomerase (2-Acetolactate), EC 1.1.1.86
   NADPH + H+ + 2-Aceto-2-hydroxybutanoate <-> NADP + 2,3-Dihydroxy-3-methylvalerate  (cytosol_0)
   Genes: ACZ81_RS19620
Subsystem: superpathway of branched chain amino acid biosynthesis

1. rxn07456, EC 6.3.4.16, 6.3.5.5
   2 ATP + NH3 + H2CO3 -> 2 ADP + Phosphate + 2 H+ + Carbamoylphosphate  (cytosol_0)
   Genes: ACZ81_RS07090 or ACZ81_RS07085
Subsystem: UREA CYCLE

1. Kynureninase, EC 3.7.1.3
   H2O + 3-Hydroxykynurenine <-> L-Alanine + H+ + 3-Hydroxyanthranilate  (cytosol_0)
   Genes: ACZ81_RS08290
Subsystem: NAD de novo biosynthesis II (from tryptophan)

1. Farnesyl diphosphate Isopentenyl diphosphate farnesyl cistransferase, EC 2.5.1.-
   Isopentenyldiphosphate + Farnesyldiphosphate -> PPi + H+ + trans,trans,cis-Geranylgeranyl diphosphate  (cytosol_0)
   Genes: ACZ81_RS04850
Subsystem: rubber biosynthesis

1. 2-Aminoacrylate aminohydrolase, EC 4.3.1.17
   H2O + Dehydroalanine <-> NH3 + Pyruvate  (cytosol_0)
   Genes: ACZ81_RS10115
Subsystem: alliin metabolism

1. rxn04865, EC 1.1.1.271, 5.-.-.-
   GDP-4-dehydro-D-rhamnose <-> GDP-4-keto-6-L-deoxygalactose  (cytosol_0)
   Genes: ACZ81_RS17085
Subsystem: colanic acid building blocks biosynthesis

1. 2 naphthylmethanol NAD plus oxidoreductase, EC 1.1.1.1
   NAD + (2-Naphthyl)methanol <-> NADH + H+ + 2-Naphthaldehyde  (cytosol_0)
   Genes: ACZ81_RS02770 or ACZ81_RS15785 or ACZ81_RS15075
2. 1 hydroxymethylnaphthalene NAD plus oxidoreductase, EC 1.1.1.1
   NAD + 1-Naphthalenemethanol <-> NADH + H+ + 1-Naphthaldehyde  (cytosol_0)
   Genes: ACZ81_RS15075 or ACZ81_RS15785 or ACZ81_RS02770
Subsystem: Naphthalene degradation

1. S-(hydroxymethyl)glutathione:NADP+ oxidoreductase, EC 1.1.1.284
   NADP + S-(Hydroxymethyl)glutathione <-> NADPH + H+ + S-Formylglutathione  (cytosol_0)
   Genes: ACZ81_RS15075
Subsystem: formaldehyde oxidation II (glutathione-dependent)

1. rxn11040, EC 1.1.1.343, 1.1.1.44
   NAD + 6-Phospho-D-gluconate -> NADH + CO2 + D-Ribulose5-phosphate  (cytosol_0)
   Genes: ACZ81_RS11705
Subsystem: heterolactic fermentation

1. cholesterol ester acylhydrolase, EC 3.1.1.13
   H2O + Cholesterol ester <-> Carboxylic acid + H+ + Cholesterol  (cytosol_0)
   Genes: ACZ81_RS12525
Subsystem: Steroid biosynthesis

1. S-adenosyl-L-methionine:uroporphyrinogen-III C-methyltransferase, EC 2.1.1.107
   S-Adenosyl-L-methionine + UroporphyrinogenIII <-> S-Adenosyl-homocysteine + H+ + Precorrin 1  (cytosol_0)
   Genes: ACZ81_RS02910 or ACZ81_RS03125 or ACZ81_RS00510
2. S-adenosyl-L-methionine:precorrin-1 C-methyltransferase, EC 2.1.1.107
   S-Adenosyl-L-methionine + Precorrin 1 <-> S-Adenosyl-homocysteine + Precorrin 2  (cytosol_0)
   Genes: ACZ81_RS02910 or ACZ81_RS00510 or ACZ81_RS03125
Subsystem: adenosylcobalamin biosynthesis II (aerobic)

1. O3-Acetyl-L-serine acetate-lyase (adding hydrogen sulfide), EC 2.5.1.47
   O-Acetyl-L-serine + Selenide <-> Acetate + H+ + Selenocysteine  (cytosol_0)
   Genes: ACZ81_RS10910 or ACZ81_RS05740
Subsystem: superpathway of seleno-compound metabolism

1. 3-Ketolactose galactohydrolase, EC 3.2.1.23
   H2O + 3-Ketolactose <-> beta-D-Glucose + 3-Keto-beta-D-galactose  (cytosol_0)
   Genes: ACZ81_RS01185
Subsystem: lactose degradation II

1. 6 2 Amino 2 carboxyethyl 7 8 dioxo 7 8 dihydroquinoline 2 4 dicarboxylate oxygen oxidoreductase cyclizing, EC 1.3.3.11
   3 O2 + 6-(2-Amino-2-carboxyethyl)-7,8-dioxo-1,2,3,4,7,8-hexahydroquinoline- 2,4-dicarboxylate -> 2 H2O + 2 H2O2 + H+ + Pyrroloquinoline-quinone  (cytosol_0)
   Genes: ACZ81_RS15935
Subsystem: pyrroloquinoline quinone biosynthesis

1. UDP N acetyl D glucosamine undecaprenyl phosphate N acetyl D glucosamine phosphotransferase, EC 2.7.8.33
   UDP-N-acetylglucosamine + Undecaprenylphosphate <-> UMP + Undecaprenyl diphospho N-acetyl-glucosamine  (cytosol_0)
   Genes: ACZ81_RS04710
Subsystem: enterobacterial common antigen biosynthesis

1. sedoheptulose 7 phosphate D glyceraldehyde 3 phosphate glycolaldehydetransferase, EC 2.2.1.1
   ribose-5-phosphate + Aminofructose 6-phosphate <-> Sedoheptulose7-phosphate + Iminoerythrose 4-phosphate  (cytosol_0)
   Genes: ACZ81_RS03935
Subsystem: Biosynthesis of ansamycins

1. Retinol:NAD+ oxidoreductase, EC 1.1.1.1, 1.1.1.105
   NAD + Retinol <-> NADH + H+ + Retinal  (cytosol_0)
   Genes: ACZ81_RS02770 or ACZ81_RS15785 or ACZ81_RS15075
Subsystem: Retinol metabolism

1. acyl coenzyme A ligase, EC 6.2.1.3
   ATP + CoA + ocdca -> PPi + AMP + H+ + strcoa  (cytosol_0)
   Genes: ACZ81_RS12595 or ACZ81_RS11530 or ACZ81_RS03410
2. acyl coenzyme A ligase, EC 6.2.1.3
   ATP + CoA + Myristic acid -> PPi + AMP + H+ + Myristoyl-CoA  (cytosol_0)
   Genes: ACZ81_RS11530 or ACZ81_RS03410 or ACZ81_RS12595
Subsystem: long-chain fatty acid activation

1. octanoyl-[acp]:protein N6-octanoyltransferase, EC 2.3.1.181
   Octanoyl-ACP + Apoprotein -> H+ + ACP + Protein N6-(octanoyl)lysine  (cytosol_0)
   Genes: ACZ81_RS09285
Subsystem: Lipoic acid metabolism

1. epsilon-Caprolactone lactonohydrolase, EC 3.1.1.-, 3.1.1.17
   H2O + 2-Oxepanone <-> H+ + 6-Hydroxyhexanoate  (cytosol_0)
   Genes: ACZ81_RS17985
Subsystem: Caprolactam degradation

1. AMID5, EC 3.5.1.4
   H2O + Acrylamide -> NH3 + Acrylate  (cytosol_0)
   Genes: ACZ81_RS19175 or ACZ81_RS07900
Subsystem: Styrene degradation

1. rxn03796, EC 2.3.1.-, 2.3.1.16
   CoA + Benzoyl acetyl-CoA <-> Acetyl-CoA + H+ + Benzoyl-CoA  (cytosol_0)
   Genes: ACZ81_RS08655 or ACZ81_RS06155 or ACZ81_RS02645
Subsystem: Ethylbenzene degradation

1. S dihydroorotate quinone oxidoreductase, EC 1.3.3.1, 1.3.5.2
   S-Dihydroorotate + Ubiquinone-8 -> Orotate + Ubiquinol-8  (cytosol_0)
   Genes: ACZ81_RS10255
Subsystem: superpathway of histidine, purine, and pyrimidine biosynthesis

1. GDP diphosphokinase, EC 2.7.6.5
   ATP + GDP -> AMP + 2 H+ + Guanosine 3',5'-bis(diphosphate)  (cytosol_0)
   Genes: ACZ81_RS03560 or ACZ81_RS00545
Subsystem: ppGpp biosynthesis

1. Propanoate:CoA ligase (AMP-forming), EC 6.2.1.1, 6.2.1.17
   ATP + CoA + Propionate -> PPi + AMP + H+ + Propionyl-CoA  (cytosol_0)
   Genes: ACZ81_RS16850 or ACZ81_RS07070
Subsystem: beta-alanine biosynthesis II

1. D-Glucose:D-fructose oxidoreductase, EC 1.1.99.28
   D-Glucose + D-Fructose <-> Gluconolactone + Sorbitol  (cytosol_0)
   Genes: ACZ81_RS15750
Subsystem: sorbitol biosynthesis II

1. thiamin phosphate synthase, EC 2.5.1.3
   2 H+ + 4-Amino-2-methyl-5-diphosphomethylpyrimidine + (2R,5Z)-4-methyl-5-[2-(phosphonatooxy)ethylidene]-2,5-dihydro-1,3-thiazole-2-carboxylate -> CO2 + PPi + Thiamine phosphate  (cytosol_0)
   Genes: ACZ81_RS00495
Subsystem: thiamine diphosphate biosynthesis I (E. coli)

1. thiazole synthase, EC 2.8.1.10
   2 H2O + H+ + (2R,5Z)-4-methyl-5-[2-(phosphonatooxy)ethylidene]-2,5-dihydro-1,3-thiazole-2-carboxylate + C-terminal Gly-Gly residue -> 1-deoxy-D-xylulose5-phosphate + Iminoglycine + C-terminal Gly-NH-CH(2)-C(O)SH residue  (cytosol_0)
   Genes: ACZ81_RS00480
Subsystem: thiazole biosynthesis II (aerobic bacteria)

1. rxn44539_c0, EC 2.7.7.77
   2 GTP + bis(molybdenum cofactor) <-> 2 PPi + bis(guanylyl molybdopterin) cofactor  (cytosol_0)
   Genes: ACZ81_RS08460
Subsystem: bis(guanylyl molybdenum cofactor) biosynthesis

1. RXN-8243
   H2O2 + 2-Oxo-6-aminocaproate -> H2O + CO2 + 5-Aminopentanoate  (cytosol_0)
   Genes: unknown gene
Subsystem: L-lysine degradation VII

1. 3PHP transaminase, EC 2.6.1.52
   L-Glutamate + 2-Oxo-3-hydroxy-4-phosphobutanoate <-> 2-Oxoglutarate + 4-(Phosphonooxy)-L-threonine  (cytosol_0)
   Genes: ACZ81_RS10685
2. RXN-13179, EC 1.1.1.262
   NAD + 4-(Phosphonooxy)-L-threonine -> NADH + CO2 + 3-Amino-2-oxopropyl phosphate  (cytosol_0)
   Genes: ACZ81_RS03495
Subsystem: superpathway of pyridoxal 5'-phosphate biosynthesis and salvage

1. rxn42709_c0, EC 4.1.99.19
   NADPH + S-Adenosyl-L-methionine + L-Tyrosine <-> NADP + L-Methionine + p-Cresol + 5'-Deoxyadenosine + Iminoglycine  (cytosol_0)
   Genes: ACZ81_RS00475
Subsystem: thiazole biosynthesis I (facultative anaerobic bacteria)

1. MobA, EC 2.7.7.77
   GTP + Mo-molybdopterin <-> PPi + MGD  (cytosol_0)
   Genes: ACZ81_RS08460
Subsystem: guanylyl molybdenum cofactor biosynthesis

1. pyruvate:NAD+ 2-oxidoreductase (CoA-acetylating), EC 1.2.1.-, 1.2.1.M10, 1.2.4.1
   NAD + CoA + Pyruvate -> NADH + CO2 + Acetyl-CoA  (cytosol_0)
   Genes: ACZ81_RS14655 or ACZ81_RS14650 or ACZ81_RS14645
Subsystem: pyruvate fermentation to acetate and lactate I

1. RXN0-2142, EC 1.1.1.100
   NADPH + O-[S-3-oxo-(5Z-dodecenoylpantetheine)-4'-phosphoryl]-L-serine residue <-> NADP + O-[S-(3R)-hydroxy-(5Z)-dodecenoylpantetheine-4'-phosphoryl]-L-serine residue  (cytosol_0)
   Genes: ACZ81_RS08565
2. RXN0-2144, EC 4.2.1.59
   O-[S-(3R)-hydroxy-(5Z)-dodecenoylpantetheine-4'-phosphoryl]-L-serine residue -> H2O + H+ + O-[S-(2E,5Z-dodecadienoylpantetheine)-4'-phosphoryl]-L-serine residue  (cytosol_0)
   Genes: ACZ81_RS04880 or ACZ81_RS10285
Subsystem: superpathway of unsaturated fatty acids biosynthesis (E. coli)

1. D glucuronate isomerase, EC 5.3.1.12
   D-glucuronic acid <-> (2S,3S,4S)-2,3,4,6-tetrahydroxy-5-oxohexanoate  (cytosol_0)
   Genes: ACZ81_RS11880
Subsystem: superpathway of hexuronide and hexuronate degradation

1. 2 methylcitrate synthase, EC 2.3.3.5
   H2O + Oxaloacetate + Propionyl-CoA -> CoA + H+ + (1S,2S)-2-hydroxy-1-methylpropane-1,2,3-tricarboxylate  (cytosol_0)
   Genes: ACZ81_RS15295
2. 2 methylcitrate dehydratase 2 methyl trans aconitate forming, EC 4.2.1.117
   (1S,2S)-2-hydroxy-1-methylpropane-1,2,3-tricarboxylate <-> H2O + (1E)-1-methylprop-1-ene-1,2,3-tricarboxylate  (cytosol_0)
   Genes: ACZ81_RS15300
Subsystem: 2-methylcitrate cycle II

1. phosphate oxaloacetate carboxy lyase phosphorylating, EC 4.1.1.31
   Phosphate + Oxaloacetate <-> Phosphoenolpyruvate + H2CO3  (cytosol_0)
   Genes: ACZ81_RS16725
Subsystem: mixed acid fermentation

1. biotin carboxyl carrier protein carbon dioxide ligase ADP forming, EC 6.3.4.14
   ADP + Phosphate + H+ + Carboxybiotin BCCP -> ATP + H2CO3 + BCCP dimers  (cytosol_0)
   Genes: ACZ81_RS19120
Subsystem: 3-hydroxypropanoate cycle

1. Phenylacrylic acid decarboxylase, EC 4.1.1.-, 4.1.1.98
   H+ + Nonaprenyl-4-hydroxybenzoate -> CO2 + 2-nonaprenylphenol  (cytosol_0)
   Genes: ACZ81_RS17430
2. RXN-9240, EC 2.1.1.222
   S-Adenosyl-L-methionine + 2-nonaprenyl-6-hydroxyphenol <-> S-Adenosyl-homocysteine + H+ + 2-methoxy-6-(all-trans-nonaprenyl)phenol  (cytosol_0)
   Genes: ACZ81_RS18250 or ACZ81_RS10695
Subsystem: ubiquinol-9 biosynthesis (prokaryotic)

1. PAPS reductase thioredoxin dependent, EC 1.8.4.8
   3-phosphoadenylylsulfate + Red-Thioredoxin -> Adenosine 3-5-bisphosphate + H+ + Sulfite + Ox-Thioredoxin  (cytosol_0)
   Genes: ACZ81_RS16280
Subsystem: superpathway of L-methionine biosynthesis (by sulfhydrylation)

1. Hydroxybenzoate octaprenyltransferase, mitochondrial, EC 2.5.1.39
   4-Hydroxybenzoate + Farnesylfarnesylgeraniol -> PPi + 3-Octaprenyl-4-hydroxybenzoate (5 repeating units)  (cytosol_0)
   Genes: ACZ81_RS00340
Subsystem: superpathway of ubiquinol-6 biosynthesis (eukaryotic)

1. RXN-9222, EC 2.5.1.39
   4-Hydroxybenzoate + all-trans-Heptaprenyl diphosphate -> PPi + H+ + 3-[(2E,6E,10E,14E,18E,22E)-3,7,11,15,19,23,27-heptamethyloctacosa-2,6,10,14,18,22,26-heptaen-1-yl]-4-hydroxybenzoate  (cytosol_0)
   Genes: ACZ81_RS00340
2. RXN-9225, EC 2.1.1.222
   S-Adenosyl-L-methionine + 2-heptaprenyl-6-hydroxyphenol <-> S-Adenosyl-homocysteine + H+ + 2-[(2E,6E,10E,14E,18E,22E)-3,7,11,15,19,23,27-heptamethyloctacosa-2,6,10,14,18,22,26-heptaen-1-yl]-6-methoxyphenol  (cytosol_0)
   Genes: ACZ81_RS18250 or ACZ81_RS10695
Subsystem: ubiquinol-7 biosynthesis (prokaryotic)

1. RXN-9233, EC 2.1.1.222
   S-Adenosyl-L-methionine + 2-decaprenyl-6-hydroxyphenol <-> S-Adenosyl-homocysteine + H+ + 2-[(2E,6E,10E,14E,18E,22E,26E,30E,34E)-3,7,11,15,19,23,27,31,35,39-decamethyltetraconta-2,6,10,14,18,22,26,30,34,38-decaen-1-yl]-6-methoxyphenol  (cytosol_0)
   Genes: ACZ81_RS18250 or ACZ81_RS10695
2. 4-hydroxybenzoate decaprenyltransferase, EC 2.5.1.39
   4-Hydroxybenzoate + (2E,6E,10E,14E,18E,22E,26E,30E,34E)-3,7,11,15,19,23,27,31,35,39-decamethyltetraconta-2,6,10,14,18,22,26,30,34,38-decaen-1-yl diphosphate -> PPi + H+ + 3-[(2E,6E,10E,14E,18E,22E,26E,30E,34E)-3,7,11,15,19,23,27,31,35,39-decamethyltetraconta-2,6,10,14,18,22,26,30,34,38-decaen-1-yl]-4-hydroxybenzoate  (cytosol_0)
   Genes: ACZ81_RS00340
Subsystem: ubiquinol-10 biosynthesis (prokaryotic)

1. rxn40594_c0, EC 2.1.1.163
   S-Adenosyl-L-methionine + DMKH2-4 <-> S-Adenosyl-homocysteine + H+ + MKH2-4  (cytosol_0)
   Genes: ACZ81_RS17515
Subsystem: menaquinol-4 biosynthesis I

1. RXN-9220, EC 2.1.1.163
   S-Adenosyl-L-methionine + 2-[(2E,6E,10E,14E,18E)-3,7,11,15,19,23-hexamethyltetracosa-2,6,10,14,18,22-hexaen-1-yl]naphthalene-1,4-diol -> S-Adenosyl-homocysteine + H+ + Menaquinol6  (cytosol_0)
   Genes: ACZ81_RS17515
Subsystem: menaquinol-6 biosynthesis

1. RXN-9361, EC 2.1.1.163
   S-Adenosyl-L-methionine + 2-[(2E,6E,10E,14E,18E,22E,26E,30E,34E)-3,7,11,15,19,23,27,31,35,39-decamethyltetraconta-2,6,10,14,18,22,26,30,34,38-decaen-1-yl]naphthalene-1,4-diol -> S-Adenosyl-homocysteine + H+ + 2-[(2E,6E,10E,14E,18E,22E,26E,30E,34E)-3,7,11,15,19,23,27,31,35,39-decamethyltetraconta-2,6,10,14,18,22,26,30,34,38-decaen-1-yl]-3-methylnaphthalene-1,4-diol  (cytosol_0)
   Genes: ACZ81_RS17515
Subsystem: menaquinol-10 biosynthesis

1. rxn43581_c0, EC 1.17.7.3
   H2O + 1-Hydroxy-2-methyl-2-butenyl 4-diphosphate + Oxidized-flavodoxins <-> 2 H+ + 2-C-methyl-D-erythritol2-4-cyclodiphosphate + Reduced-flavodoxins  (cytosol_0)
   Genes: ACZ81_RS13475
Subsystem: methylerythritol phosphate pathway I

1. octanoyl:GcvH transferase, EC 2.3.1.181
   Octanoyl-ACP + Gcv-H <-> H+ + ACP + N(6)-octanoyl-L-lysine residue  (cytosol_0)
   Genes: ACZ81_RS09285
Subsystem: lipoate biosynthesis and incorporation III (Bacillus)

1. manganoxidase, EC 1.11.1.13, 1.16.3.-, 2.4.1.25
   O2 + 4 Mn2+ + 4 H+ <-> 2 H2O + 4 MANGANESE (III) ION  (cytosol_0)
   Genes: ACZ81_RS11720
Subsystem: manganese oxidation II

1. RXN-8748, EC 3.1.3.1
   H2O + ethylphosphate <-> Phosphate + Ethanol  (cytosol_0)
   Genes: ACZ81_RS13675
Subsystem: diethylphosphate degradation

1. Fe2 plus NAD plus oxidoreductase, EC 1.16.1.7
   H+ + NAD + 2 Fe2+ -> 2 fe3 + NADH  (cytosol_0)
   Genes: unknown gene
Subsystem: iron reduction and absorption